JX_bin_12_pep (JianfengLiu1/Biohydrogen_GEMs_iMeta), a genome-scale metabolic model of an organism or community that the file does not name: subsystems with one or two reactions
The model file names no subsystems; reactions are grouped by the subsystem or pathway that their identifiers have in BiGG, VMH, KEGG or MetaCyc, so a group may be only a fragment of its pathway.

Pantothenate and CoA biosynthesis
1. 2-dehydropantoate formaldehyde-lyase (3-methyl-2-oxobutanoate-forming) (2DHPFALDL), EC 2.1.2.11, 4.1.2.12
   2-Dehydropantoate <-> 3-Methyl-2-oxobutanoate + Formaldehyde  (cytosol)
   Genes: JX_bin_12_GM001191

Methylglyoxal Metabolism
1. Aminoacetone:oxygen oxidoreductase(deaminating)(flavin-containing) (AACTOOR), EC 1.4.3.21, 1.4.3.4, 1.4.3.6
   Aminoacetone + H2O + O2 -> Hydrogen peroxide + Methylglyoxal + Ammonium  (cytosol)

Selenoamino acid metabolism
1. O3-Acetyl-L-serine acetate-lyase (adding hydrogen sulfide), cytosol (ACSERL), EC 2.5.1.47
   O-Acetyl-L-serine + Selenide -> Acetate + Selenocysteine  (cytosol)
2. Selenocysteine lyase (nadph) (SELCYSLY3)
   Nicotinamide adenine dinucleotide phosphate - reduced + Selenocysteine -> L-Alanine + Nicotinamide adenine dinucleotide phosphate + Selenide  (cytosol)
   Genes: JX_bin_12_GM001027

Alternate Carbon, Butanediol Metabolism
1. Acetoin dehydrogenase (ACTD2)
   R Acetoin + Coenzyme A + Nicotinamide adenine dinucleotide -> Acetaldehyde + Acetyl-CoA + H+ + Nicotinamide adenine dinucleotide - reduced  (cytosol)
   Genes: JX_bin_12_GM000264

Vitamins & Cofactor Biosynthesis
1. MNXR85327 (ADOCBIAH), EC 3.5.1.90
   Adenosyl cobinamide + H2O <-> Adenosyl-cobyric acid + 1-Aminopropan-2-ol  (cytosol)

Coenzymes and prosthetic groups
1. 4 amino 5 hydroxymethyl 2 methylpyrimidine synthetase (AHMMPS_1)
   5-amino-1-(5-phospho-D-ribosyl)imidazole + H2O -> 4-Amino-5-hydroxymethyl-2-methylpyrimidine + Glycolaldehyde + 0.5 O2 + Phosphate  (cytosol)
   Genes: JX_bin_12_GM000245

IMP Biosynthesis
1. Phosphoribosylaminoimidazole carboxylase (AIRCr), EC 4.1.1.21
   5-amino-1-(5-phospho-D-ribosyl)imidazole + CO2 <-> 5-amino-1-(5-phospho-D-ribosyl)imidazole-4-carboxylate + H+  (cytosol)
   Genes: JX_bin_12_GM000770

Ubiquinone and other terpenoid-quinone biosynthesis
1. AMMQLT8_2
   2-Demethylmenaquinol 8 + S-Adenosyl-L-methionine -> S-Adenosyl-L-homocysteine + 3 H+ + Menaquinone 8  (cytosol)

Phenylalanine, tyrosine and tryptophan biosynthesis
1. Anthranilate synthase 2 (ANS2), EC 4.1.3.27
   Chorismate + Ammonium -> Anthranilate + H2O + H+ + Pyruvate  (cytosol)

Cofactor and Prosthetic Group Biosynthesis, Pantothenate and CoA Biosynthesis
1. ATP:pantetheine-4'-phosphate adenylyltransferase (APPAT), EC 2.7.7.3
   ATP + H+ + Pantetheine 4'-phosphate -> Dephospho-CoA + Diphosphate  (cytosol)

Nicotinate and nicotinamide metabolism
1. L-aspartate oxidase (ASPO2y), EC 1.4.1.21
   L-Aspartate + Nicotinamide adenine dinucleotide phosphate -> 2 H+ + Iminoaspartate + Nicotinamide adenine dinucleotide phosphate - reduced  (cytosol)
2. L-aspartate oxidase (ASPO2), EC 1.4.1.21
   L-Aspartate + Nicotinamide adenine dinucleotide -> 2 H+ + Iminoaspartate + Nicotinamide adenine dinucleotide - reduced  (cytosol)

ROS Detoxification
1. Catalase (CAT), EC 1.11.1.21, 1.11.1.6
   2 Hydrogen peroxide -> 2 H2O + O2  (cytosol)
   Genes: JX_bin_12_GM000800

Alternate Carbon and Nitrogen source, D Amino acids Metabolism
1. D Amino acid dehydrogenase  D met (DAAD4)
   Flavin adenine dinucleotide oxidized + H2O + D-Methionine -> 2-keto-4-methylthiobutyrate + Flavin adenine dinucleotide reduced + Ammonium  (cytosol)

One carbon pool by folate
1. Dihydrofolate reductase (NAD+) (DHFR2i), EC 1.5.1.3
   7,8-Dihydrofolate + H+ + Nicotinamide adenine dinucleotide - reduced -> Nicotinamide adenine dinucleotide + 5,6,7,8-Tetrahydrofolate  (cytosol)
2. MRF
   Reduced ferredoxin + 3 H+ + 5,10-Methylenetetrahydrofolate -> 5-Methyltetrahydrofolate + Oxidized ferredoxin  (cytosol)
   Genes: JX_bin_12_GM000942

Formaldehyde Metabolism
1. Formaldehyde dismutase (FALDM)
   2 Formaldehyde + H2O -> Formate + H+ + Methanol  (cytosol)

Fructose and mannose metabolism
1. D Fructose 1 phosphate D glyceraldehyde 3 phosphate lyase (FBA2), EC 4.1.2.13
   D-Fructose 1-phosphate <-> Dihydroxyacetone phosphate + D-Glyceraldehyde  (cytosol)
   Genes: JX_bin_12_GM001588
2. Mannose 1 phosphate guanylyltransferase (MAN1PT), EC 2.7.7.13
   GTP + H+ + D-Mannose 1-phosphate -> GDP-D-mannose + Diphosphate  (cytosol)
   Genes: JX_bin_12_GM001270

Methane metabolism
1. Formate dehydrogenase (FDH), EC 1.2.1.2
   Formate + Nicotinamide adenine dinucleotide -> CO2 + Nicotinamide adenine dinucleotide - reduced  (cytosol)
   Genes: JX_bin_12_GM000706 or JX_bin_12_GM001422 or JX_bin_12_GM001424 or (JX_bin_12_GM000173 and JX_bin_12_GM001422)

Iron uptake and metabolism
1. Ferripyoverdine complex formation  P putida KT2440 specific (FE3PYOVDL2)
   Iron (Fe3+) + Pyoverdine P putida specific <-> Ferrypyoverdine P putida KT2440 specific  (extracellular space)
   Genes: none (spontaneous)

Glycerophospholipid metabolism
1. Glycerol 3 phosphate dehydrogenase  NAD (G3PD1ir), EC 1.1.1.8, 1.1.1.94
   Dihydroxyacetone phosphate + H+ + Nicotinamide adenine dinucleotide - reduced <-> Glycerol 3-phosphate + Nicotinamide adenine dinucleotide  (cytosol)
   Genes: JX_bin_12_GM000417

Galactose metabolism
1. Galactose 1 phosphate uridylyltransferase (GALT), EC 2.7.7.10, 2.7.7.64
   Alpha-D-Galactose 1-phosphate + H+ + UTP <-> Diphosphate + UDPgalactose  (cytosol)
   Genes: JX_bin_12_GM001555

Vitamin B12 and protoheme metabolism
1. GDOCBIK
   Adenosyl cobinamide + GTP <-> Adenosyl cobinamide phosphate + GDP + H+  (cytosol)
   Genes: JX_bin_12_GM000587

Putative Transporters
1. 4-aminobutyrate/glutamate antiport (GLUABUTt7)
   4-Aminobutanoate [cytosol] + L-Glutamate [extracellular space] <-> 4-Aminobutanoate [extracellular space] + L-Glutamate [cytosol]

Carbohydrates and related molecules
1. Glyoxalate carboligase (GLXCBL), EC 4.1.1.47
   2 Glyoxylate + H+ -> 2 Hydroxy 3 oxopropanoate + CO2  (cytosol)
   Genes: JX_bin_12_GM000655
2. 2 hydroxy 3 oxopropionate reductase  NAD (HOXPRx), EC 1.1.1.60
   (R)-Glycerate + Nicotinamide adenine dinucleotide <-> 2 Hydroxy 3 oxopropanoate + H+ + Nicotinamide adenine dinucleotide - reduced  (cytosol)

Lipid Metabolism
1. Glycerate kinase (GLYCK_1)
   ATP + (R)-Glycerate -> 3-Phospho-D-glycerate + ADP + H+  (cytosol)

Glutathione metabolism
1. Glutathione hydralase (periplasmic) (GTHRDH_syn), EC 3.4.19.13
   Reduced glutathione + H2O -> Cys Gly + L-Glutamate  (cytosol)

Hydrogen production
1. Bidirectional [NiFe] Hydrogenase (H2ASE_syn), EC 1.12.1.3, 1.12.1.5
   H+ + Nicotinamide adenine dinucleotide phosphate - reduced -> Hydrogen + Nicotinamide adenine dinucleotide phosphate  (cytosol)
   Genes: JX_bin_12_GM001282

Nitrite metabolism
1. Hydroxylamine reductase (HAMR), EC 1.7.1.10, 1.7.99.1
   2 H+ + Hydroxylamine + Nicotinamide adenine dinucleotide - reduced <-> H2O + Nicotinamide adenine dinucleotide + Ammonium  (cytosol)
   Genes: JX_bin_12_GM000862
2. NAR_syn_2
   Reduced ferredoxin + 2 H+ + Nitrate -> Oxidized ferredoxin + H2O + Nitrite  (cytosol)
   Genes: JX_bin_12_GM000841

Glyoxylate and dicarboxylate metabolism
1. (3R)-3-Hydroxybutanoyl-CoA hydro-lyase (HBCHLR), EC 4.2.1.55
   (R)-3-Hydroxybutyryl-CoA <-> Crotonoyl-CoA + H2O  (cytosol)
   Genes: JX_bin_12_GM001467

Transport, ABC system
1. L hcys L transport via ABC system  periplasm (HCYStabcpp)
   ATP [cytosol] + H2O [cytosol] + L-Homocysteine [periplasm] -> ADP [cytosol] + H+ [cytosol] + L-Homocysteine [cytosol] + Phosphate [cytosol]
2. Phenylacetaldehyde transport via ABC system  periplasm (PACALtabcpp)
   ATP [cytosol] + H2O [cytosol] + Phenylacetaldehyde [periplasm] -> ADP [cytosol] + H+ [cytosol] + Phenylacetaldehyde [cytosol] + Phosphate [cytosol]
   Genes: JX_bin_12_GM000924

Carbohydrate Metabolism
1. Hexokinase (D-fructose:ATP) (HEX7_1)
   ATP + D-Fructose -> ADP + D-Fructose 6-phosphate + H+  (cytosol)

Terpenoid backbone biosynthesis
1. MECDPDH4E
   2-C-methyl-D-erythritol 2,4-cyclodiphosphate + Reduced ferredoxin + H+ <-> Oxidized ferredoxin + 1-hydroxy-2-methyl-2-(E)-butenyl 4-diphosphate + H2O  (cytosol)
   Genes: JX_bin_12_GM001698
2. 1-hydroxy-2-methyl-2-(E)-butenyl 4-diphosphate reductase (ipdp) (IPDPS_syn), EC 1.17.1.2
   1-hydroxy-2-methyl-2-(E)-butenyl 4-diphosphate + H+ + Nicotinamide adenine dinucleotide phosphate - reduced -> H2O + Isopentenyl diphosphate + Nicotinamide adenine dinucleotide phosphate  (cytosol)

Amino acid metabolism: Valine, Leucine and Isoleucine biosynthesis
1. Ketol-acid reductoisomerase (KARI_1)
   (S)-2-Aceto-2-hydroxybutanoate -> (R)-3-Hydroxy-3-methyl-2-oxopentanoate  (cytosol)
   Genes: JX_bin_12_GM000270
2. Ketol-acid reductoisomerase, (R)-2,3-Dihydroxy-3-methylpentanoate forming (KARI_23dhmp_1)
   (R)-3-Hydroxy-3-methyl-2-oxopentanoate + H+ + Nicotinamide adenine dinucleotide phosphate - reduced -> (R)-2,3-Dihydroxy-3-methylpentanoate + Nicotinamide adenine dinucleotide phosphate  (cytosol)
   Genes: JX_bin_12_GM000270

Fatty acid synthesis
1. B-ketoacyl synthetase (n-C18:1) (KAS17)
   Acetyl-CoA + 22 H+ + 8 Malonyl CoA + 15 Nicotinamide adenine dinucleotide phosphate - reduced -> 8 CO2 + 9 Coenzyme A + 7 H2O + 15 Nicotinamide adenine dinucleotide phosphate + Octadecenoate (n-C18:1)  (cytosol)
   Genes: (JX_bin_12_GM000043 and JX_bin_12_GM000234) or (JX_bin_12_GM000043 and JX_bin_12_GM001510)
2. B-ketoacyl synthetase (n-C16:1) (KAS7)
   Acetyl-CoA + 19 H+ + 7 Malonyl CoA + 13 Nicotinamide adenine dinucleotide phosphate - reduced -> 7 CO2 + 8 Coenzyme A + 6 H2O + Hexadecenoate (n-C16:1) + 13 Nicotinamide adenine dinucleotide phosphate  (cytosol)
   Genes: (JX_bin_12_GM000043 and JX_bin_12_GM000234) or (JX_bin_12_GM000043 and JX_bin_12_GM001510)

Fatty acid elongation
1. B-ketoacyl synthetase (palmitate, n-C16:0) (KAS8), EC 2.3.1.41, 2.3.1.85
   Acetyl-CoA + 20 H+ + 7 Malonyl CoA + 14 Nicotinamide adenine dinucleotide phosphate - reduced -> 7 CO2 + 8 Coenzyme A + 6 H2O + Hexadecanoate (n-C16:0) + 14 Nicotinamide adenine dinucleotide phosphate  (cytosol)
   Genes: (JX_bin_12_GM000043 and JX_bin_12_GM000234) or (JX_bin_12_GM000043 and JX_bin_12_GM001510)

Channel-type facilitator
1. Potassium transport out via proton antiport (Kt3r)
   H+ [extracellular space] + Potassium [cytosol] -> H+ [cytosol] + Potassium [extracellular space]
   Genes: JX_bin_12_GM001643
2. Nitrite transport, extracellular (NARK)
   Nitrite [cytosol] <-> Nitrite [extracellular space]

NAD Metabolism
1. Nicotinate-mononucleotide adenylyltransferase (NADS2), EC 6.3.5.1
   ATP + Deamino-NAD+ + L-Glutamine + H2O -> AMP + L-Glutamate + H+ + Nicotinamide adenine dinucleotide + Diphosphate  (cytosol)
   Genes: JX_bin_12_GM001721

Secondary transporters
1. NAt6
   H+ [extracellular space] + Sodium [extracellular space] -> H+ [cytosol] + Sodium [cytosol]
   Genes: JX_bin_12_GM001758
2. Major Facilitator(MFS) TCDB:2.A.1.14.6 (r2136)
   Sodium [extracellular space] + Phosphate [extracellular space] -> Sodium [cytosol] + Phosphate [cytosol]
   Genes: JX_bin_12_GM001574

Other
1. Ammomnium proton dissociation (NH3c)
   H+ + Ammonia <-> Ammonium  (cytosol)
   Genes: none (spontaneous)

TCA cycle
1. Pyruvate carboxylase (PC), EC 6.4.1.1
   ATP + Bicarbonate + Pyruvate -> ADP + H+ + Oxaloacetate + Phosphate  (cytosol)
   Genes: JX_bin_12_GM001438

PEP-dependent transporter
1. TGTpts
   Phosphoenolpyruvate [cytosol] + Tagatose [extracellular space] -> Pyruvate [cytosol] + D-Tagatose 6-phosphate [cytosol]

Tryptophan metabolism
1. Tryptophan transaminase (TRPTA), EC 2.6.1.27
   2-Oxoglutarate + L-Tryptophan <-> L-Glutamate + Indolepyruvate  (cytosol)
   Genes: JX_bin_12_GM000221

Sulfur metabolism
1. Thiosulfate Reductase (TSULR3e), EC 2.8.1.3
   Oxidized glutathione + Hydrogen sulfide + Sulfite -> 2 Reduced glutathione + Thiosulfate  (cytosol)

Aminosugar metabolism
1. UDP-N-acetyl-D-glucosamine 2-epimerase (Hydrolysis) (UAG2EMA), EC 3.2.1.183, 5.1.3.14, 5.1.3.7
   H2O + UDP-N-acetyl-D-glucosamine <-> N-Acetyl-D-mannosamine + H+ + UDP  (cytosol)
   Genes: JX_bin_12_GM000076

Cell Wall/Membrane/Envelope Metabolism
1. UDP-N-acetylglucosamine 1-carboxyvinyltransferase (UAGCVT_1)
   Phosphoenolpyruvate + UDP-N-acetyl-D-glucosamine -> Phosphate + UDP-N-acetyl-3-O-(1-carboxyvinyl)-D-glucosamine  (cytosol)
   Genes: JX_bin_12_GM000049

Amino sugar and nucleotide sugar metabolism
1. UAGHD
   H+ + Nicotinamide adenine dinucleotide - reduced + UDP-N-acetyl-3-O-(1-carboxyvinyl)-D-glucosamine -> Nicotinamide adenine dinucleotide + UDP-N-acetylmuramate  (cytosol)
   Genes: JX_bin_12_GM000050

Biomass and maintenance functions
1. ATP maintenance requirement (ATPM), EC 3.6.1.15, 3.6.1.3, 3.6.1.5
   ATP + H2O -> ADP + H+ + Phosphate  (cytosol)

Aminosugars metabolism
1. N acetylglucosamine 6 phosphate synthase (ACGAM6PS), EC 2.3.1.4
   Acetyl-CoA + D-Glucosamine 6-phosphate -> N-Acetyl-D-glucosamine 6-phosphate + Coenzyme A + H+  (cytosol)

Ubiquinone Biosynthesis
1. S-adenosylmethione:2-demthylmenaquinone methyltransferase (menaquinone 8) (AMMQT8)
   2-Demethylmenaquinone 8 + S-Adenosyl-L-methionine + H+ -> S-Adenosyl-L-homocysteine + Menaquinol 8  (cytosol)

Energy Production and Conversion
1. Glyceraldehyde-3-phosphate dehydrogenase (NADP) (GAPDy)
   3-Phospho-D-glyceroyl phosphate + Nicotinamide adenine dinucleotide phosphate - reduced -> Glyceraldehyde 3-phosphate + Nicotinamide adenine dinucleotide phosphate + Phosphate  (cytosol)

CoA Biosynthesis
1. 4'-Phosphopantothenate:L-cysteine ligase (PPNCL3), EC 6.3.2, 6.3.2.5
   D-4'-Phosphopantothenate + ATP + L-Cysteine -> N-((R)-4-Phosphopantothenoyl)-L-cysteine + AMP + H+ + Diphosphate  (cytosol)

Arginine and proline metabolism;Urea cycle and metabolism of amino groups
1. Argininosuccinate synthase (ARGSS_1), EC 6.3.4.5
   L-Aspartate + ATP + L-Citrulline -> AMP + N(omega)-(L-Arginino)succinate + 2 H+ + Diphosphate  (cytosol)

Amino sugar metabolism
1. UDP-N-acetylglucosamine diphosphorylase (UAGDP_c), EC 2.7.7.23
   N-Acetyl-D-glucosamine 6-phosphate + H+ + UTP -> Diphosphate + UDP-N-acetyl-D-glucosamine  (cytosol)

Cofactor and Prosthetic Group Biosynthesis, Thiamine Metabolism
1. 4 hydroxy benzyl alcohol dehydrogenase (4HBADH)
   4-Hydroxy-benzyl alcohol + Nicotinamide adenine dinucleotide <-> 4-Hydroxybenzaldehyde + H+ + Nicotinamide adenine dinucleotide - reduced  (cytosol)